Organism: Bos taurus
Category: Metabolite Pathway / Metabolic
Propagated by homology from SMP0034582

## Summary
A triglyceride (TG, triacylglycerol, TAG, or triacylglyceride) is an ester derived from glycerol and three fatty acids. Triglycerides are the main constituents of body fat in humans and other animals, as well as vegetable fat. They are also present in the blood to enable the bidirectional transference of adipose fat and blood glucose from the liver, and are a major component of human skin oils. (Wikipedia) De novo biosynthesis of triglycerides is also known as the phosphatidic acid pathway, and it is mainly associated with the liver and adipose tissue. All membrane-localized enzymes are coloured dark green in the image. First, dihydroxyacetone phosphate (or glycerone phosphate) from glycolysis is used by the cytosolic enzyme glycerol-3-phosphate dehydrogenase [NAD(+)] to synthesize sn-glycerol 3-phosphate. Second, the mitochondrial outer membrane enzyme glycerol-3-phosphate acyltransferase esterifies an acyl-group to the sn-1 position of sn-glycerol 3-phosphate to form 1-acyl-sn-glycerol 3-phosphate (lysophosphatidic acid or LPA). The next three steps are localized to the endoplasmic reticulum membrane. The enzyme 1-acyl-sn-glycerol-3-phosphate acyltransferase converts LPA into phosphatidic acid (1,2-diacyl-sn-glycerol 3-phosphate) by esterifying an acyl-group to the sn-2 position of the glycerol backbone. Next, magnesium-dependent phosphatidate phosphatase catalyzes the conversion of phosphatidic acid into diacylglycerol. Last, the enzyme diacylglycerol O-acyltransferase synthesizes triacylglycerol from diacylglycerol and a fatty acyl-CoA.

## Reactions among these elements
1. Dihydroxyacetone phosphate + NADH => Glycerol 3-phosphate + NAD; catalysed by Glycerol-3-phosphate dehydrogenase [NAD(+)], cytoplasmic (GPD1)
2. Eicosadienoyl-CoA + Glycerol 3-phosphate => Coenzyme A + LysoPA(20:2(11Z,14Z)/0:0); catalysed by Glycerol-3-phosphate acyltransferase (GNPAT)
3. LysoPA(20:2(11Z,14Z)/0:0) + cis-Vaccenoyl-CoA => Coenzyme A + PA(20:2(11Z,14Z)/18:1(11Z)); catalysed by 1-Acyl-sn-glycerol-3-phosphate acyltransferase
4. PA(20:2(11Z,14Z)/18:1(11Z)) + Water => DG(20:2(11Z,14Z)/18:1(11Z)/0:0) + Phosphate; catalysed by Phosphatidate phosphatase
5. DG(20:2(11Z,14Z)/18:1(11Z)/0:0) + Eicosadienoyl-CoA => TG(20:2(11Z,14Z)/18:1(11Z)/20:2(11Z,14Z)) + Coenzyme A; catalysed by Diacylglycerol O-acyltransferase

## Proteins
Glycerol-3-phosphate dehydrogenase [NAD(+)], cytoplasmic (GPD1, Q5EA88)

## Metabolites
cis-Vaccenoyl-CoA; Coenzyme A; DG(20:2(11Z,14Z)/18:1(11Z)/0:0); Dihydroxyacetone phosphate; Eicosadienoyl-CoA; Glycerol 3-phosphate; Hydrogen Ion; LysoPA(20:2(11Z,14Z)/0:0); NAD; NADH; PA(20:2(11Z,14Z)/18:1(11Z)); Phosphate; TG(20:2(11Z,14Z)/18:1(11Z)/20:2(11Z,14Z)); Water

## References
PMID 16305752, PMID 16276094, PMID 11860120, PMID 19393038, PMID 11827942, PMID 12077321

Pathway: De Novo Triacylglycerol Biosynthesis TG(20:2(11Z,14Z)/18:1(11Z)/20:2(11Z,14Z)) (SMP0160232, PW161901)